Chloroalkane and chloroalkene degradation - Streptococcus pneumoniae CGSP14 (serotype 14)
KEGG pathway spw00625
Organism: Streptococcus pneumoniae CGSP14 (serotype 14) (Prokaryotes > Bacteria > Bacilli > Streptococcus)
Projected from a reference pathway through KEGG orthologs, so not all of it need apply to this organism.
Class: Metabolism > Xenobiotics biodegradation and metabolism

## Reactions
- trans-3-Chloro-2-propene-1-ol => trans-3-Chloroallyl aldehyde. trans-3-Chloro-2-propene-1-ol + NAD+ <=> trans-3-Chloroallyl aldehyde + NADH + H+ (R05233, EC 1.1.1.1). Catalysed by acetaldehyde dehydrogenase / alcohol dehydrogenase: adhE (SPCG_1991); alcohol dehydrogenase, propanol-preferring: adhP (SPCG_0297).
- cis-3-Chloro-2-propene-1-ol => cis-3-Chloroallyl aldehyde. cis-3-Chloro-2-propene-1-ol + NAD+ <=> cis-3-Chloroallyl aldehyde + NADH + H+ (R05234, EC 1.1.1.1). Catalysed by acetaldehyde dehydrogenase / alcohol dehydrogenase: adhE; alcohol dehydrogenase, propanol-preferring: adhP.
